Path2Models BMID000000141692: Glycerolipid metabolism
Organism: Staphylococcus epidermidis (strain ATCC 12228)
16 reactions and 28 genes.
The model assigns no subsystems; reactions are grouped by the KEGG pathway of their KEGG reaction, so a group may be only a fragment of its pathway. Arrows are two-way because the pipeline did not curate directions.

reaction | equation | compartment | EC | gene rule | PMID
ATP:(R)-glycerate 3-phosphotransferase | H(+) + 3-phospho-D-glycerate + ADP <=> D-glycerate + ATP | intracellular | 2.7.1.31 | SE0524 or SE1999 or MetaCyc_GCDG_526_MONOMER or MetaCyc_GCDG_2058_MONOMER | -
D-Glyceraldehyde:NAD+ oxidoreductase | H2O + D-glyceraldehyde + NAD(+) <=> 2 H(+) + NADH(2-) + D-glycerate | intracellular | 1.2.1.3 | SE1603 or SE1720 or SE2071 | -
glycerol:NAD+ 2-oxidoreductase | H(+) + NADH(2-) + glycerone <=> NAD(+) + alditol | intracellular | 1.1.1.1, 1.1.1.14, 1.1.1.287, 1.1.1.6, 1.1.99.22 | SE0235 or MetaCyc_GCDG_237_MONOMER | -
ATP:glycerol 3-phosphotransferase | H(+) + sn-glycerol 3-phosphate(2-) + ADP <=> ATP + alditol | intracellular | 2.7.1.30 | SE0978 or MetaCyc_GCDG_984_MONOMER | -
glycerol:NADP+ 2-oxidoreductase (glycerone-forming) | H(+) + glycerone + NADPH <=> NADP(+) + alditol | intracellular | 1.1.1.-, 1.1.1.156 | SE0235 | -
sn-glycerol-3-phosphate phosphohydrolase | H2O + sn-glycerol 3-phosphate(2-) <=> alditol + phosphate | intracellular | 3.1.3.21 | SE0978 | -
1-acylglycerol acylhydrolase | H2O + a monoacylglycerol <=> H(+) + fatty acid anion + alditol | intracellular | 3.1.1.23, 3.1.1.79 | - | -
triacylglycerol acylhydrolase | H2O + a triacylglycerol <=> H(+) + 1,2-diacyl-sn-glycerol + fatty acid anion | intracellular | 3.1.1.3, 3.1.1.34, 3.1.1.79 | SE0281 or SE2403 or MetaCyc_GCDG_187_MONOMER or MetaCyc_GCDG_228_MONOMER or MetaCyc_GCDG_247_MONOMER or MetaCyc_GCDG_283_MONOMER or MetaCyc_GCDG_2272_MONOMER or MetaCyc_GCDG_2476_MONOMER | -
UDPglucose:1,2-diacylglycerol 3-D-glucosyltransferase | H(+) + UDP + 3-D-Glucosyl-1,2-diacylglycerol <=> UDP-D-glucose(2-) + 1,2-diacyl-sn-glycerol | intracellular | 2.4.1.157 | SE0717 | -
1,2-diacyl-sn-glycerol acylhydrolase | H2O + 1,2-diacyl-sn-glycerol <=> H(+) + a monoacylglycerol + fatty acid anion | intracellular | 3.1.1.-, 3.1.1.3, 3.1.1.79 | SE0281 or SE2403 | -
ATP:1,2-diacylglycerol 3-phosphotransferase | H(+) + a 1,2-diacylglycerol-3-phosphate + ADP <=> ATP + 1,2-diacyl-sn-glycerol | intracellular | 2.7.1.107 | SE1256 or MetaCyc_GCDG_1262_MONOMER | -
1,2-diacyl-sn-glycerol 3-phosphate phosphohydrolase | 1,2-diacyl-sn-glycerol + phosphate <=> a 1,2-diacylglycerol-3-phosphate + H2O | intracellular | 3.1.3.4, 3.1.3.81 | SE1256 | -
acyl-CoA:1-acyl-sn-glycerol-3-phosphate 2-O-acyltransferase | a 1,2-diacylglycerol-3-phosphate + CoA <=> 1-acyl-sn-glycerol 3-phosphate + acyl-CoA | intracellular | 2.3.1.51 | - | -
acyl-CoA:sn-glycerol-3-phosphate 1-O-acyltransferase | CoA + 1-acyl-sn-glycerol 3-phosphate <=> acyl-CoA + sn-glycerol 3-phosphate(2-) | intracellular | 2.3.1.15 | SE0904 or SE1035 or MetaCyc_GCDG_910_MONOMER | -
acyl-CoA:1,2-diacyl-sn-glycerol O-acyltransferase | CoA + a triacylglycerol <=> acyl-CoA + 1,2-diacyl-sn-glycerol | intracellular | 2.3.1.20 | SE0281 or SE2403 | -
ATP:glycerone phosphotransferase | H(+) + ADP + glycerone phosphate <=> ATP + glycerone | intracellular | 2.7.1.29 | SE0236 or SE0237 or MetaCyc_GCDG_238_MONOMER | -

Genes: SE0524, SE1999, MetaCyc_GCDG_526_MONOMER, MetaCyc_GCDG_2058_MONOMER, SE0281, SE2403, MetaCyc_GCDG_187_MONOMER, MetaCyc_GCDG_228_MONOMER, MetaCyc_GCDG_247_MONOMER, MetaCyc_GCDG_283_MONOMER, MetaCyc_GCDG_2272_MONOMER, MetaCyc_GCDG_2476_MONOMER, SE0717, SE0904, SE1035, MetaCyc_GCDG_910_MONOMER, SE0236, SE0237, MetaCyc_GCDG_238_MONOMER, SE0978, MetaCyc_GCDG_984_MONOMER, SE0235, MetaCyc_GCDG_237_MONOMER, SE1603, SE1720, SE2071, SE1256, MetaCyc_GCDG_1262_MONOMER